# Pyrimidine metabolism - Acinetobacter baumannii LAC-4
KEGG pathway abal00240
Organism: Acinetobacter baumannii LAC-4 (Prokaryotes > Bacteria > other Gammaproteobacteria > Acinetobacter)
Genes are placed on KEGG's reference pathway by orthology. The organism may not use every step.
Class: Metabolism > Nucleotide metabolism

Pyrimidine deoxyribonucleotide biosynthesis, UDP => dTTP (module M00938, complete in this genome)
(1) UDP => dUDP. dUDP + Thioredoxin disulfide + H2O <=> Thioredoxin + UDP (R02018, EC 1.17.4.1). Catalysed by ribonucleoside-diphosphate reductase alpha chain: ABLAC_31040; ribonucleoside-diphosphate reductase beta chain: ABLAC_31060.
(2) dUDP <=> dUTP. ATP + dUDP <=> ADP + dUTP (R02331, EC 2.7.4.6). Catalysed by nucleoside-diphosphate kinase: ABLAC_32850.
(3) dUTP => dUMP. dUTP + H2O <=> dUMP + Diphosphate (R02100, EC 3.6.1.23). Catalysed by dUTP diphosphatase: ABLAC_29730.
(4) dUMP => dTMP. dUMP + 5,10-Methylenetetrahydrofolate <=> Dihydrofolate + dTMP (R02101, EC 2.1.1.45). Catalysed by thymidylate synthase: ABLAC_33290.
(5) dTMP => dTDP. ATP + dTMP <=> ADP + dTDP (R02094, EC 2.7.4.9). Catalysed by dTMP kinase: ABLAC_09430.
(6) dTDP <=> dTTP. ATP + dTDP <=> ADP + dTTP (R02093, EC 2.7.4.6). Catalysed by nucleoside-diphosphate kinase: ABLAC_32850.

Pyrimidine ribonucleotide biosynthesis, UMP => UDP/UTP,CDP/CTP (module M00052, complete in this genome)
(1) UMP <=> UDP. ATP + UMP <=> ADP + UDP (R00158, EC 2.7.4.22). Catalysed by uridylate kinase: ABLAC_15910.
(2) UDP <=> UTP. ATP + UDP <=> ADP + UTP (R00156, EC 2.7.4.6). Catalysed by nucleoside-diphosphate kinase: ABLAC_32850.
(3) UTP => CTP. ATP + UTP + Ammonia <=> ADP + Orthophosphate + CTP (R00571, EC 6.3.4.2). Catalysed by CTP synthase: ABLAC_27710. Alternatively: ATP + UTP + L-Glutamine + H2O <=> ADP + Orthophosphate + CTP + L-Glutamate (R00573, EC 6.3.4.2). Catalysed by CTP synthase: ABLAC_27710.
(4) CTP <=> CDP. ATP + CDP <=> ADP + CTP (R00570, EC 2.7.4.6). Catalysed by nucleoside-diphosphate kinase: ABLAC_32850.

Deoxyribonucleotide biosynthesis, ADP/GDP/CDP/UDP => dATP/dGTP/dCTP/dUTP (module M00053, complete in this genome)
(1) ADP => dADP. dADP + Thioredoxin disulfide + H2O <=> Thioredoxin + ADP (R02017, EC 1.17.4.1). Catalysed by ribonucleoside-diphosphate reductase alpha chain: ABLAC_31040; ribonucleoside-diphosphate reductase beta chain: ABLAC_31060.
(2) dADP => dATP. ATP + dADP <=> ADP + dATP (R01137, EC 2.7.4.6). Catalysed by nucleoside-diphosphate kinase: ABLAC_32850.
(3) New starting compound: GDP => dGDP. dGDP + Thioredoxin disulfide + H2O <=> GDP + Thioredoxin (R02019, EC 1.17.4.1). Catalysed by ribonucleoside-diphosphate reductase alpha chain: ABLAC_31040; ribonucleoside-diphosphate reductase beta chain: ABLAC_31060.
(4) dGDP => dGTP. ATP + dGDP <=> ADP + dGTP (R01857, EC 2.7.4.6). Catalysed by nucleoside-diphosphate kinase: ABLAC_32850.
(5) New starting compound: CDP => dCDP. dCDP + Thioredoxin disulfide + H2O <=> Thioredoxin + CDP (R02024, EC 1.17.4.1). Catalysed by ribonucleoside-diphosphate reductase alpha chain: ABLAC_31040; ribonucleoside-diphosphate reductase beta chain: ABLAC_31060.
(6) dCDP <=> dCTP. ATP + dCDP <=> ADP + dCTP (R02326, EC 2.7.4.6). Catalysed by nucleoside-diphosphate kinase: ABLAC_32850.
(7) New starting compound: UDP => dUDP. Reaction R02018 (ABLAC_31040, ABLAC_31060), as in step 1 of module M00938.
(8) dUDP <=> dUTP. Reaction R02331 (ABLAC_32850), as in step 2 of module M00938.

De novo pyrimidine biosynthesis, glutamine (+ PRPP) => UMP (module M00051, partly present)
(1) L-Glutamine => Carbamoyl phosphate. 2 ATP + L-Glutamine + HCO3- + H2O <=> 2 ADP + Orthophosphate + L-Glutamate + Carbamoyl phosphate (R00575, EC 6.3.5.5). Catalysed by carbamoyl-phosphate synthase large subunit: ABLAC_08120; carbamoyl-phosphate synthase small subunit: ABLAC_08130.
(2) Carbamoyl phosphate => N-Carbamoyl-L-aspartate. Carbamoyl phosphate + L-Aspartate <=> Orthophosphate + N-Carbamoyl-L-aspartate (R01397, EC 2.1.3.2). Catalysed by aspartate carbamoyltransferase catalytic subunit: ABLAC_20070.
(3) N-Carbamoyl-L-aspartate <=> (S)-Dihydroorotate. (S)-Dihydroorotate + H2O <=> N-Carbamoyl-L-aspartate (R01993, EC 3.5.2.3). Catalysed by dihydroorotase: ABLAC_18600, ABLAC_20080.
(4) (S)-Dihydroorotate <=> Orotate. (S)-Dihydroorotate + Quinone <=> Orotate + Hydroquinone (R01868, EC 1.3.5.2). Catalysed by dihydroorotate dehydrogenase: ABLAC_12500.
(5) Orotate + 5-Phospho-alpha-D-ribose 1-diphosphate <=> Orotidine 5'-phosphate. Orotidine 5'-phosphate + Diphosphate <=> Orotate + 5-Phospho-alpha-D-ribose 1-diphosphate (R01870, EC 2.4.2.10). Catalysed by orotate phosphoribosyltransferase: ABLAC_01570.
(6) Orotidine 5'-phosphate => UMP. Orotidine 5'-phosphate <=> UMP + CO2 (R00965, EC 4.1.1.23). Catalysed by orotidine-5'-phosphate decarboxylase: ABLAC_24260.

Further reactions
Uracil => (Z)-3-Ureidoacrylate peracid. Uracil + Reduced FMN + Oxygen <=> (Z)-3-Ureidoacrylate peracid + FMN (R09936, EC 1.14.99.46). Catalysed by flavin reductase: ABLAC_31090.
3-Oxopropanoate => 3-Hydroxypropanoate. 3-Hydroxypropanoate + NADP+ <=> 3-Oxopropanoate + NADPH + H+ (R09289, EC 1.1.1.-). Catalysed by 3-hydroxy acid dehydrogenase / malonic semialdehyde reductase: ABLAC_09570.
Uracil => UMP. UMP + Diphosphate <=> Uracil + 5-Phospho-alpha-D-ribose 1-diphosphate (R00966, EC 2.4.2.9). Catalysed by uracil phosphoribosyltransferase: ABLAC_30860.
UMP => Uridine. UMP + H2O <=> Uridine + Orthophosphate (R00963, EC 3.1.3.5). Catalysed by 5'-nucleotidase: ABLAC_26050; 5'/3'-nucleotidase: ABLAC_10480.
Uridine <=> Uracil. Uridine + Orthophosphate <=> Uracil + alpha-D-Ribose 1-phosphate (R01876, EC 2.4.2.2). Catalysed by purine/pyrimidine-nucleoside phosphorylase: ABLAC_34640.
dUMP => dUDP. ATP + dUMP <=> ADP + dUDP (R02098, EC 2.7.4.9). Catalysed by dTMP kinase: ABLAC_09430.
dUMP => Deoxyuridine. dUMP + H2O <=> Deoxyuridine + Orthophosphate (R02102, EC 3.1.3.5). Catalysed by 5'-nucleotidase: ABLAC_26050; 5'/3'-nucleotidase: ABLAC_10480.
dTMP => Thymidine. dTMP + H2O <=> Thymidine + Orthophosphate (R01569, EC 3.1.3.5). Catalysed by 5'-nucleotidase: ABLAC_26050; 5'/3'-nucleotidase: ABLAC_10480.
Thymidine <=> Thymine + 2-Deoxy-D-ribose 1-phosphate. Thymidine + Orthophosphate <=> Thymine + 2-Deoxy-D-ribose 1-phosphate (R01570, EC 2.4.2.2). Catalysed by purine/pyrimidine-nucleoside phosphorylase: ABLAC_34640.
dTTP => dTMP. dTTP + H2O <=> dTMP + Diphosphate (R11323, EC 3.6.1.9, 3.6.1.-). Catalysed by nucleoside triphosphate diphosphatase: ABLAC_32040; nucleoside triphosphate pyrophosphatase: ABLAC_07020.
UTP => UMP. UTP + H2O <=> UMP + Diphosphate (R00662, EC 3.6.1.9, 3.6.1.-). Catalysed by nucleoside triphosphate diphosphatase: ABLAC_32040; nucleoside triphosphate pyrophosphatase: ABLAC_07020.
CTP => CMP. CTP + H2O <=> CMP + Diphosphate (R00515, EC 3.6.1.9, 3.6.1.-). Catalysed by nucleoside triphosphate diphosphatase: ABLAC_32040; nucleoside triphosphate pyrophosphatase: ABLAC_07020.
Cytosine <=> Cytidine. Cytidine + Orthophosphate <=> Cytosine + alpha-D-Ribose 1-phosphate (R02296, EC 2.4.2.2). Catalysed by purine/pyrimidine-nucleoside phosphorylase: ABLAC_34640.
CMP => Cytidine. CMP + H2O <=> Cytidine + Orthophosphate (R00511, EC 3.1.3.5). Catalysed by 5'-nucleotidase: ABLAC_26050; 5'/3'-nucleotidase: ABLAC_10480.
CMP <=> CDP. ATP + CMP <=> ADP + CDP (R00512, EC 2.7.4.25). Catalysed by CMP/dCMP kinase: ABLAC_24220.
dCMP => Deoxycytidine. dCMP + H2O <=> Deoxycytidine + Orthophosphate (R01664, EC 3.1.3.5). Catalysed by 5'-nucleotidase: ABLAC_26050; 5'/3'-nucleotidase: ABLAC_10480.
dCMP <=> dCDP. ATP + dCMP <=> ADP + dCDP (R01665, EC 2.7.4.25). Catalysed by CMP/dCMP kinase: ABLAC_24220.
2'-Deoxy-5-hydroxymethylcytidine-5'-diphosphate => 2'-Deoxy-5-hydroxymethylcytidine-5'-triphosphate. 2'-Deoxy-5-hydroxymethylcytidine-5'-diphosphate + ATP <=> 2'-Deoxy-5-hydroxymethylcytidine-5'-triphosphate + ADP (R00139, EC 2.7.4.6). Catalysed by nucleoside-diphosphate kinase: ABLAC_32850.
dCTP => dUTP. dCTP + H2O <=> dUTP + Ammonia (R02325, EC 3.5.4.13). Catalysed by dCTP deaminase: ABLAC_30650.
3'-UMP => Uridine. 3'-UMP + H2O <=> Uridine + Orthophosphate (R01877, EC 3.1.3.6). Catalysed by 5'/3'-nucleotidase: ABLAC_10480.
3'-CMP => Cytidine. 3'-CMP + H2O <=> Cytidine + Orthophosphate (R02370, EC 3.1.3.6). Catalysed by 5'/3'-nucleotidase: ABLAC_10480.

Modules complete in this genome
Pyrimidine ribonucleotide biosynthesis, UMP => UDP/UTP,CDP/CTP (M00052)
Deoxyribonucleotide biosynthesis, ADP/GDP/CDP/UDP => dATP/dGTP/dCTP/dUTP (M00053)
Pyrimidine deoxyribonucleotide biosynthesis, UDP => dTTP (M00938)
